Glycolysis/gluconeogenesis in Clostridium botulinum C str Eklund
Subsystem of AGORA2 Clostridium botulinum C str Eklund, a genome-scale metabolic model of Clostridium botulinum C str Eklund, version 2.01. It holds 24 reactions and 45 genes.

1. Acetyl Coenzyme A Synthetase, EC 6.2.1.1
   Acetate + ATP + CoA => Acetyl-CoA + AMP + Diphosphate  (cytosol)

2. alcohol dehydrogenase (ethanol), EC 1.1.1.1, 1.1.1.71
   Ethanol + NAD+ <=> Acetaldehyde + H+ + NADH  (cytosol)
   Genes: (WP_003363667.1 or WP_003365376.1) or (WP_003363667.1 or WP_003365376.1)

3. Enolase, EC 4.2.1.11
   D-Glycerate 2-phosphate <=> H2O + Phosphoenolpyruvate  (cytosol)
   Genes: CBC_RS00750

4. Pyruvate Kinase, EC 2.7.1.40
   ADP + H+ + Phosphoenolpyruvate => ATP + Pyruvate  (cytosol)
   Genes: CBC_RS01325 or WP_003363975.1

5. L-Lactate Dehydrogenase, EC 1.1.1.27
   L-lactate + NAD+ <=> H+ + NADH + Pyruvate  (cytosol)
   Genes: (CBC_RS05720 or WP_003365191.1) or (CBC_RS05720 or WP_003365191.1)

6. fructose-1-phosphate kinase, EC 2.7.1.56
   ATP + D-Fructose 1-phosphate => ADP + D-Fructose 1,6-bisphosphate + H+  (cytosol)
   Genes: CBC_RS09260 and (CBC_RS11070 or WP_043989415.1 or WP_003366768.1)

7. Fructose-Bisphosphate Aldolase, EC 4.1.2.13
   D-Fructose 1,6-bisphosphate <=> Dihydroxyacetone phosphate + Glyceraldehyde 3-phosphate  (cytosol)
   Genes: CBC_RS00915

8. Triose-Phosphate Isomerase, EC 5.3.1.1
   Dihydroxyacetone phosphate <=> Glyceraldehyde 3-phosphate  (cytosol)
   Genes: CBC_RS00760

9. Glyceraldehyde-3-Phosphate Dehydrogenase, EC 1.2.1.12, 1.2.1.59
   Glyceraldehyde 3-phosphate + NAD+ + phosphate <=> 3-Phospho-D-glyceroyl phosphate + H+ + NADH  (cytosol)
   Genes: CBC_RS00790

10. Diphosphoglyceromutase, EC 5.4.2.4
   3-Phospho-D-glyceroyl phosphate <=> 2,3-bisphosphonato-D-glycerate(5-) + H+  (cytosol)
   Genes: CBC_RS05085 or CBC_RS09970

11. Phosphoglycerate Kinase, EC 2.7.2.3
   3-Phospho-D-glycerate + ATP <=> 3-Phospho-D-glyceroyl phosphate + ADP  (cytosol)
   Genes: CBC_RS00765 or WP_003363551.1

12. Fructose-Bisphosphatase, EC 3.1.3.11
   D-Fructose 1,6-bisphosphate + H2O => D-Fructose 6-phosphate + phosphate  (cytosol)
   Genes: CBC_RS06435 or CBC_RS00220 or (CBC_RS13520 or WP_003365353.1 or CBC_RS02005 or CBC_RS05180 or WP_003368415.1)

13. beta-D-Glucose 6-phosphate ketol-isomerase, EC 5.3.1.9
   beta-D-glucose 6-phosphate <=> D-Fructose 6-phosphate  (cytosol)
   Genes: WP_003364332.1 or CBC_RS03445

14. Phosphofructokinase, EC 2.7.1.11
   ATP + D-Fructose 6-phosphate => ADP + D-Fructose 1,6-bisphosphate + H+  (cytosol)
   Genes: CBC_RS01330 or WP_003364083.1

15. Glucose-6-Phosphate Isomerase, EC 5.3.1.9
   D-Glucose 6-phosphate <=> D-Fructose 6-phosphate  (cytosol)
   Genes: CBC_RS03445 or WP_003364332.1

16. fructose-1-phosphatase
   D-Fructose 1-phosphate + H2O => D-Fructose + phosphate  (cytosol)
   Genes: WP_003364455.1

17. glucose-1-phosphate adenylyltransferase, EC 2.7.7.27
   ATP + D-Glucose 1-phosphate + H+ => ADP alpha-D-glucoside(2-) + Diphosphate  (cytosol)
   Genes: CBC_RS10275 and (CBC_RS10280 or WP_003367133.1)

18. Hexokinase (D-Glucose:ATP), EC 2.7.1.1, 2.7.1.2
   ATP + D-glucose => ADP + D-Glucose 6-phosphate + H+  (cytosol)
   Genes: WP_003365145.1 or CBC_RS04570

19. alpha-D-Glucose 6-phosphate ketol-isomerase, EC 5.3.1.9
   D-Glucose 6-phosphate <=> beta-D-glucose 6-phosphate  (cytosol)
   Genes: WP_003364332.1 or CBC_RS03445

20. Phosphoglucomutase, EC 5.4.2.2, 5.4.2.5, 5.4.2.8
   D-Glucose 1-phosphate <=> D-Glucose 6-phosphate  (cytosol)
   Genes: WP_003367055.1 or WP_003363906.1

21. ATPD-glucose 6-phosphotransferase, EC 2.7.1.1
   ATP + beta D-glucose => ADP + beta-D-glucose 6-phosphate + H+  (cytosol)
   Genes: WP_003365145.1 or CBC_RS04570

22. Phosphoenolpyruvate Carboxykinase (GTP), EC 4.1.1.32
   GTP + Oxaloacetate => CO2 + GDP + Phosphoenolpyruvate  (cytosol)
   Genes: WP_003366164.1 or CBC_RS07080

23. Phosphofructokinase, EC 2.7.1.11
   ATP + D-Tagatose 6-phosphate => ADP + H+ + D-Tagatose 1,6-biphosphate  (cytosol)
   Genes: ((WP_043989415.1 or WP_003366768.1 or CBC_RS11070) and CBC_RS09260) or (WP_003364083.1 or CBC_RS01330) or WP_003364177.1

24. Phosphoglycerate Mutase, EC 5.4.2.1, 5.4.2.11, 5.4.2.12
   D-Glycerate 2-phosphate <=> 3-Phospho-D-glycerate  (cytosol)
   Genes: (WP_003364794.1 or WP_003365529.1) or (WP_003363908.1 or CBC_RS00755) or CBC_RS06180

Genes: WP_003363667.1, WP_003365376.1, CBC_RS05085, CBC_RS09970, CBC_RS00750, CBC_RS00915, CBC_RS06435, CBC_RS00220, CBC_RS13520, WP_003365353.1, CBC_RS02005, CBC_RS05180, WP_003368415.1, CBC_RS09260, CBC_RS11070, WP_043989415.1, WP_003366768.1, WP_003364455.1, WP_003364332.1, CBC_RS03445, CBC_RS00790, CBC_RS10275, CBC_RS10280, WP_003367133.1, WP_003365145.1, CBC_RS04570, CBC_RS05720, WP_003365191.1, WP_003366164.1, CBC_RS07080, CBC_RS01330, WP_003364083.1, WP_003364177.1, CBC_RS00765, WP_003363551.1, WP_003364794.1, WP_003365529.1, WP_003363908.1, CBC_RS00755, CBC_RS06180, WP_003367055.1, WP_003363906.1, CBC_RS01325, WP_003363975.1, CBC_RS00760